No description (dengxiao01/model_contorl): Purine and Pyrimidine Biosynthesis
Organism: Buchnera aphidicola str. APS (Acyrthosiphon pisum)
11 reactions and 9 genes.
The model file names no subsystems; reactions are grouped by the subsystem or pathway that their identifiers have in BiGG, VMH, KEGG or MetaCyc, so a group may be only a fragment of its pathway.

1. mnxr188145, EC 1.6.6.8, 1.7.1.7
   GMP + 2 H(+) + NADPH ⇌ IMP + NADP(+) + NH4(+)  (generic compartment 1)
   Genes: guaC;BU204
   Rhea 17185, 17186; KEGG R01134; MetaNetX MNXR188145

2. mnxr188247, EC 2.1.2.3, 3.5.4.10
   IMP + H2O ⇌ 5-formamido-1-(5-phospho-D-ribosyl)imidazole-4-carboxamide  (generic compartment 1)
   Genes: purH;BU031
   Rhea 18445, 18446; KEGG R01127; MetaNetX MNXR188247

3. mnxr190625, EC 2.1.2.3
   (6S)-10-formyltetrahydrofolate + 5-amino-1-(5-phospho-beta-D-ribosyl)imidazole-4-carboxamide ⇌ (6S)-5,6,7,8-tetrahydrofolate + 5-formamido-1-(5-phospho-D-ribosyl)imidazole-4-carboxamide  (generic compartment 1)
   Genes: purH;BU031
   Rhea 22192, 22193; KEGG R04560; MetaNetX MNXR190625

4. mnxr192666, EC 6.3.4.4
   IMP + GTP + L-aspartate + 2 H(+) ⇌ GDP + N6-(1,2-Dicarboxyethyl)-AMP + phosphate  (generic compartment 1)
   Genes: purA;BU566
   Rhea 15753, 15754; KEGG R01135; MetaNetX MNXR192666

5. mnxr190613, EC 4.3.2.2
   N6-(1,2-Dicarboxyethyl)-AMP ⇌ 4 H(+) + AMP + fumarate  (generic compartment 1)
   Genes: purB;BU263
   Rhea 16853, 16854; KEGG R01083; MetaNetX MNXR190613

6. mnxr189171, EC 4.3.2.2
   5-amino-1-(5-phospho-beta-D-ribosyl)imidazole-4-carboxamide + fumarate ⇌ (2S)-2-[5-amino-1-(5-phospho-beta-D-ribosyl)imidazole-4-carboxamido]succinate  (generic compartment 1)
   Genes: purB;BU263
   Rhea 23920, 23921; KEGG R04559; MetaNetX MNXR189171

7. mnxr188594, EC 4.1.1.23
   orotidine 5'-phosphate + H(+) ⇌ UMP + CO2  (generic compartment 1)
   Genes: pyrF;BU270
   Rhea 11596, 11597; KEGG R00965; MetaNetX MNXR188594

8. mnxr188600, EC 2.4.2.10
   orotidine 5'-phosphate + diphosphate ⇌ 5-phospho-alpha-D-ribose 1-diphosphate + orotate  (generic compartment 1)
   Genes: pyrE;BU559
   Rhea 10380, 10381; KEGG R01870; MetaNetX MNXR188600

9. mnxr190850, EC 6.3.4.2
   UTP + L-glutamine + ATP + H2O ⇌ CTP + 2 H(+) + ADP + L-glutamate + phosphate  (generic compartment 1)
   Genes: pyrG;BU416
   Rhea 26426, 26427; KEGG R00573; MetaNetX MNXR190850

10. mnxr192558, EC 2.1.3.2
   L-aspartate + carbamoyl phosphate ⇌ H(+) + N-carbamoyl-L-aspartate + phosphate  (generic compartment 1)
   Genes: pyrB;BU369
   Rhea 20013, 20014; KEGG R01397; MetaNetX MNXR192558

11. mnxr97428, EC 3.5.2.3
   H(+) + N-carbamoyl-L-aspartate ⇌ (S)-dihydroorotate + H2O  (generic compartment 1)
   Genes: pyrC;BU334
   Rhea 24296, 24297; KEGG R01993; MetaNetX MNXR97428